# Metabolic pathways - Aspergillus chevalieri (part 6 of 10)
KEGG pathway ache01100
Organism: Aspergillus chevalieri (Eukaryotes > Fungi > Ascomycetes > Eurotiomycetes)
Projected from a reference pathway through KEGG orthologs, so not all of it need apply to this organism.
Only part of this genome's gene assignments is listed here.

Further reactions
* Dolichyl phosphate D-mannose + [Protein]-L-serine <=> (Man)1 (Ser/Thr)1. Dolichyl phosphate D-mannose + [Protein]-L-serine <=> Dolichyl phosphate + G13027 (R07620, EC 2.4.1.109). Catalysed by dolichyl-phosphate-mannose-protein mannosyltransferase: PMT2 (ACHE_11245S), ACHE_60667A, ACHE_70436A.
* 5-Oxopentanoate <=> Glutarate. 5-Oxopentanoate + NAD+ + H2O <=> Glutarate + NADH + H+ (R02401, EC 1.2.1.20). Catalysed by succinate-semialdehyde dehydrogenase / glutarate-semialdehyde dehydrogenase: UGA2_2, ACHE_11534S, ACHE_30197S, ACHE_51087A, UGA2_1.
* Glutaryl-CoA <=> Crotonoyl-CoA. Glutaryl-CoA + Electron-transferring flavoprotein <=> Crotonoyl-CoA + Reduced electron-transferring flavoprotein + CO2 (R02488, EC 1.3.8.6). Catalysed by glutaryl-CoA dehydrogenase: ACHE_70481S.
* L-Glutamate <=> L-Glutamyl-tRNA(Glu). tRNA(Glu) + L-Glutamate + ATP <=> L-Glutamyl-tRNA(Glu) + Diphosphate + AMP (R05578, EC 6.1.1.17). Catalysed by glutamyl-tRNA synthetase: MSE1 (ACHE_60372S), ACHE_60874S.
* Malonyl-[acp] methyl ester <=> 3-Ketoglutaryl-[acp] methyl ester. Malonyl-[acp] methyl ester + Malonyl-[acyl-carrier protein] <=> 3-Ketoglutaryl-[acp] methyl ester + CO2 + Acyl-carrier protein (R10115, EC 2.3.1.179). Catalysed by 3-oxoacyl-[acyl-carrier-protein] synthase II: CEM1.
* 3-Ketoglutaryl-[acp] methyl ester <=> 3-Hydroxyglutaryl-[acp] methyl ester. 3-Ketoglutaryl-[acp] methyl ester + NADPH + H+ <=> 3-Hydroxyglutaryl-[acp] methyl ester + NADP+ (R10116, EC 1.1.1.100). Catalysed by 3-oxoacyl-[acyl-carrier protein] reductase: ACHE_10597A, ARP2_1, ACHE_21025A, ACHE_30579A.
* Glutaryl-[acp] methyl ester <=> 3-Ketopimeloyl-[acp] methyl ester. Glutaryl-[acp] methyl ester + Malonyl-[acyl-carrier protein] <=> 3-Ketopimeloyl-[acp] methyl ester + CO2 + Acyl-carrier protein (R10119, EC 2.3.1.179). Catalysed by 3-oxoacyl-[acyl-carrier-protein] synthase II: CEM1.
* 3-Ketopimeloyl-[acp] methyl ester <=> 3-Hydroxypimeloyl-[acp] methyl ester. 3-Ketopimeloyl-[acp] methyl ester + NADPH + H+ <=> 3-Hydroxypimeloyl-[acp] methyl ester + NADP+ (R10120, EC 1.1.1.100). Catalysed by 3-oxoacyl-[acyl-carrier protein] reductase: ACHE_10597A, ARP2_1, ACHE_21025A, ACHE_30579A.
* 4-Hydroxy-3-polyprenylbenzoate <=> 2-Polyprenylphenol. 2-Polyprenylphenol + CO2 <=> 4-Hydroxy-3-polyprenylbenzoate (R04985, EC 4.1.1.98). Catalysed by flavin prenyltransferase: ACHE_11505A, PAD1.
* 5-Methoxy-2-methyl-3-(all-trans-polyprenyl)benzene-1,4-diol <=> 3-Demethylubiquinol. 5-Methoxy-2-methyl-3-(all-trans-polyprenyl)benzene-1,4-diol + Reduced acceptor + Oxygen <=> 3-Demethylubiquinol + Acceptor + H2O (R12067, EC 1.14.99.60). Catalysed by 3-demethoxyubiquinol 3-hydroxylase: ACHE_40488S.
* (GlcA)2 (GlcNAc)1 (S)1 <=> (GlcA)1 (GlcNAc)1 (S)1. G13040 + H2O <=> G09660 + D-Glucuronate (R07818, EC 3.2.1.31). Catalysed by beta-glucuronidase: ACHE_20336A.
* Tryprostatin A <=> Fumitremorgin C. Tryprostatin A + [Reduced NADPH---hemoprotein reductase] + Oxygen <=> Fumitremorgin C + [Oxidized NADPH---hemoprotein reductase] + 2 H2O (R10416, EC 1.14.19.71). Catalysed by fumitremorgin C synthase: ACHE_61022S.
* 5-Carboxy-2-pentenoyl-CoA <=> (3S)-3-Hydroxyadipyl-CoA. 5-Carboxy-2-pentenoyl-CoA + H2O <=> (3S)-3-Hydroxyadipyl-CoA (R06942, EC 4.2.1.17). Catalysed by enoyl-CoA hydratase: ACHE_40605A.
* (3S)-3-Hydroxyadipyl-CoA <=> 3-Oxoadipyl-CoA. (3S)-3-Hydroxyadipyl-CoA + NAD+ <=> 3-Oxoadipyl-CoA + NADH + H+ (R06941, EC 1.1.1.157, 1.1.1.35). Catalysed by 3-hydroxyacyl-CoA dehydrogenase: ACHE_10484S; 3-hydroxybutyryl-CoA dehydrogenase: ACHE_31068A.
* 2-Methylcitrate <=> (Z)-But-2-ene-1,2,3-tricarboxylate. 2-Methylcitrate <=> (Z)-But-2-ene-1,2,3-tricarboxylate + H2O (R04424, EC 4.2.1.79). Catalysed by 2-methylcitrate dehydratase: PDH1 (ACHE_50113S), ACHE_50807S.
* (2S,3R)-3-Hydroxybutane-1,2,3-tricarboxylate <=> Succinate. (2S,3R)-3-Hydroxybutane-1,2,3-tricarboxylate <=> Pyruvate + Succinate (R00409, EC 4.1.3.30). Catalysed by isocitrate/methylisocitrate lyase: ICL1, ACHE_50880S, ACHE_70094A.
* D-Fructose 6-phosphate <=> D-Mannose 6-phosphate. D-Mannose 6-phosphate <=> D-Fructose 6-phosphate (R00772, EC 5.3.1.8). Catalysed by mannose-6-phosphate isomerase: ACHE_10864A, PMI1 (ACHE_30443A).
* 2-C-Methyl-D-erythritol 4-phosphate <=> 4-(Cytidine 5'-diphospho)-2-C-methyl-D-erythritol. 2-C-Methyl-D-erythritol 4-phosphate + CTP <=> 4-(Cytidine 5'-diphospho)-2-C-methyl-D-erythritol + Diphosphate (R05633, EC 2.7.7.60). Catalysed by 2-C-methyl-D-erythritol 4-phosphate cytidylyltransferase: ACHE_30805S.
* Oxaloacetate <=> L-Aspartate. L-Aspartate + 2-Oxoglutarate <=> Oxaloacetate + L-Glutamate (R00355, EC 2.6.1.1). Catalysed by aspartate aminotransferase, cytoplasmic: ACHE_11590S, ACHE_20119S, AAT2, ACHE_50840S, ACHE_80452A; aspartate aminotransferase, mitochondrial: GOT2.
* Pyruvate <=> L-Alanine. L-Alanine + 2-Oxoglutarate <=> Pyruvate + L-Glutamate (R00258, EC 2.6.1.2). Catalysed by alanine transaminase: ACHE_80547A.
* N-Acetyl-L-citrulline <=> L-Citrulline. N-Acetyl-L-citrulline + H2O <=> Acetate + L-Citrulline (R09107, EC 3.5.1.16). Catalysed by acetylornithine deacetylase: ACHE_11172S.
* Acetate <=> Acetyl phosphate. ATP + Acetate <=> ADP + Acetyl phosphate (R00315, EC 2.7.2.1). Catalysed by acetate kinase: ACHE_21050A.
* Acetate <=> Acetyl-CoA. ATP + Acetate + CoA <=> AMP + Diphosphate + Acetyl-CoA (R00235, EC 6.2.1.1). Catalysed by acetyl-CoA synthetase: ACS1 (ACHE_10837A).
* L-Gulonate <=> L-Gulono-1,4-lactone. L-Gulono-1,4-lactone + H2O <=> L-Gulonate (R02933, EC 3.1.1.17). Catalysed by gluconolactonase: ACHE_10676A, ACHE_31304A.
* 2-Oxo-3-hydroxy-4-phosphobutanoate <=> O-Phospho-4-hydroxy-L-threonine. O-Phospho-4-hydroxy-L-threonine + 2-Oxoglutarate <=> 2-Oxo-3-hydroxy-4-phosphobutanoate + L-Glutamate (R05085, EC 2.6.1.52). Catalysed by phosphoserine aminotransferase: SER1.
* Pyridoxine phosphate <=> Pyridoxal phosphate. Pyridoxine phosphate + Oxygen <=> Hydrogen peroxide + Pyridoxal phosphate (R00278, EC 1.4.3.5). Catalysed by pyridoxamine 5'-phosphate oxidase: ACHE_41065A.
* D-Galactonate <=> 2-Dehydro-3-deoxy-D-galactonate. D-Galactonate <=> 2-Dehydro-3-deoxy-D-galactonate + H2O (R03033, EC 4.2.1.6). Catalysed by galactonate dehydratase: ACHE_11495A.
* L-Tryptophan <=> Tryptamine. L-Tryptophan <=> Tryptamine + CO2 (R00685, EC 4.1.1.105, 4.1.1.28). Catalysed by aromatic-L-amino-acid/L-tryptophan decarboxylase: ACHE_40347A.
* 17alpha-Hydroxyprogesterone <=> 5alpha-Pregnan-17alpha-ol-3,20-dione. 5alpha-Pregnan-17alpha-ol-3,20-dione + NADP+ <=> 17alpha-Hydroxyprogesterone + NADPH + H+ (R13215, EC 1.3.1.22). Catalysed by 3-oxo-5-alpha-steroid 4-dehydrogenase 1: ACHE_20637S.
* 2-trans,6-trans-Farnesal <=> Farnesoic acid. 2-trans,6-trans-Farnesal + NAD+ + H2O <=> Farnesoic acid + NADH + H+ (R08146, EC 1.2.1.3). Catalysed by aldehyde dehydrogenase (NAD+): ACHE_10649A, ALD2, ACHE_11460A, ACHE_20079S, ACHE_40358S, ALD5_1, ALD5_2, ALD5_3.
* L-Threonine <=> 2-Oxobutanoate. L-Threonine <=> 2-Oxobutanoate + Ammonia (R00996, EC 4.3.1.19). Catalysed by threonine dehydratase: ACHE_20045S, ILV1; L-serine/L-threonine ammonia-lyase: ACHE_70800S.
* (Gal)1 (GlcNAc)2 (S)1 <=> (Gal)1 (GlcNAc)1 (S)1. G13074 + H2O <=> G01391 + N-Acetyl-D-glucosamine (R07809, EC 3.2.1.52). Catalysed by hexosaminidase: HEX1 (ACHE_60608S).
* (Gal)1 (GlcNAc)2 (S)2 <=> (Gal)1 (GlcNAc)1 (S)1. G13073 + H2O <=> G01391 + N-Acetyl-D-glucosamine 6-sulfate (R07810, EC 3.2.1.52). Catalysed by hexosaminidase: HEX1.
* L-Cystathionine <=> L-Cysteine. L-Cystathionine + H2O <=> L-Cysteine + Ammonia + 2-Oxobutanoate (R01001, EC 4.4.1.1). Catalysed by cystathionine gamma-lyase: CYS3 (ACHE_60684S).
* L-Tyrosine <=> Tyramine. L-Tyrosine <=> Tyramine + CO2 (R00736, EC 4.1.1.28). Catalysed by aromatic-L-amino-acid/L-tryptophan decarboxylase: ACHE_40347A.
* Ammonia <=> L-Glutamine. ATP + L-Glutamate + Ammonia <=> ADP + Orthophosphate + L-Glutamine (R00253, EC 6.3.1.2). Catalysed by glutamine synthetase: GLN1 (ACHE_10359A), ACHE_50048S.
* (2R)-3-Sulfolactate <=> 3-Sulfopyruvate. (2R)-3-Sulfolactate + NAD+ <=> 3-Sulfopyruvate + NADH + H+ (R07136, EC 1.1.1.37). Catalysed by malate dehydrogenase: ACHE_31300S, MDH1_1, MDH1_2.
* O-Phospho-L-homoserine <=> L-Threonine. O-Phospho-L-homoserine + H2O <=> L-Threonine + Orthophosphate (R01466, EC 4.2.3.1). Catalysed by threonine synthase: THR4_1 (ACHE_40412S).
* (GlcNAc)2 (Man)5 (Asn)1 => (GlcNAc)2 (Man)9 (Asn)1. GDP-D-mannose + G10694 <=> GDP + G01813 (R08599, EC 2.4.1.232). Catalysed by alpha 1,6-mannosyltransferase: OCH1 (ACHE_50551A).
* L-Tryptophan + Anthranilate + L-Alanine <=> Fumiquinazoline F. Anthranilate + L-Tryptophan + L-Alanine + 3 ATP <=> Fumiquinazoline F + 3 AMP + 3 Diphosphate + H2O (R12417, EC 6.3.2.-). Catalysed by fumiquinazoline F synthetase: ACHE_60930S.
* 8-Amino-7-(carboxyamino)nonanoate <=> Dethiobiotin. 8-Amino-7-(carboxyamino)nonanoate + ATP <=> Dethiobiotin + ADP + Orthophosphate (R12934, EC 6.3.3.3). Catalysed by bifunctional dethiobiotin synthetase / spermidine---8-amino-7-oxononanoate transaminase: ACHE_50095S.
* N-Acetyl-alpha-D-galactosamine 1-phosphate <=> UDP-N-acetyl-D-galactosamine. UTP + N-Acetyl-alpha-D-galactosamine 1-phosphate <=> Diphosphate + UDP-N-acetyl-D-galactosamine (R10183, EC 2.7.7.83). Catalysed by UDP-N-acetylglucosamine/UDP-N-acetylgalactosamine diphosphorylase: ACHE_70738S.
* Testosterone <=> Dihydrotestosterone. Dihydrotestosterone + NADP+ <=> Testosterone + NADPH + H+ (R02497, EC 1.3.1.22). Catalysed by 3-oxo-5-alpha-steroid 4-dehydrogenase 1: ACHE_20637S; 3-oxo-5-alpha-steroid 4-dehydrogenase 3 / polyprenol reductase: ACHE_11499S.
* 1D-myo-Inositol 3-phosphate <=> myo-Inositol. 1D-myo-Inositol 3-phosphate + H2O <=> myo-Inositol + Orthophosphate (R01187, EC 3.1.3.25). Catalysed by myo-inositol-1(or 4)-monophosphatase: ACHE_30246A, ACHE_40268A.
* 5-Hydroxy-L-tryptophan <=> Serotonin. 5-Hydroxy-L-tryptophan <=> Serotonin + CO2 (R02701, EC 4.1.1.28). Catalysed by aromatic-L-amino-acid/L-tryptophan decarboxylase: ACHE_40347A.
* L-Arginine <=> Guanidinoacetate. L-Arginine + Glycine <=> L-Ornithine + Guanidinoacetate (R00565, EC 2.1.4.1). Catalysed by glycine amidinotransferase: ACHE_30467A.
* (S)-Malate <=> Pyruvate + CO2. (S)-Malate + NADP+ <=> Pyruvate + CO2 + NADPH + H+ (R00216, EC 1.1.1.40). Catalysed by malate dehydrogenase (oxaloacetate-decarboxylating)(NADP+): ACHE_50359A.
* D-erythro-3-Methylmalate <=> 2-Oxobutanoate. 2-Oxobutanoate + CO2 + NADH + H+ <=> D-erythro-3-Methylmalate + NAD+ (R00994, EC 1.1.1.85). Catalysed by 3-isopropylmalate dehydrogenase: LEU2B, LEU2.
* Catechol <=> cis,cis-Muconate. Catechol + Oxygen <=> cis,cis-Muconate (R00817, EC 1.13.11.1). Catalysed by catechol 1,2-dioxygenase: ACHE_20777A, ACHE_60040S.
* dTDP-4-dehydro-beta-L-rhamnose <=> dTDP-L-rhamnose. dTDP-L-rhamnose + NADP+ <=> dTDP-4-dehydro-beta-L-rhamnose + NADPH + H+ (R02777, EC 1.1.1.133). Catalysed by dTDP-4-dehydrorhamnose reductase: ACHE_51024A.
* [Lipoyl-carrier protein E2]-N6-octanoyl-L-lysine <=> Enzyme N6-(dihydrolipoyl)lysine. [Lipoyl-carrier protein E2]-N6-octanoyl-L-lysine + [Fe-S] cluster scaffold protein carrying a [4Fe-4S]2+ cluster + 2 S-Adenosyl-L-methionine + 2 Reduced [2Fe-2S] ferredoxin + 8 H+ <=> Enzyme N6-(dihydrolipoyl)lysine + [Fe-S] cluster scaffold protein + 2 Hydrogen sulfide + 4 Fe2+ + 2 L-Methionine + 2 5'-Deoxyadenosine + 2 Oxidized [2Fe-2S] ferredoxin (R12423, EC 2.8.1.8). Catalysed by lipoyl synthase: ACHE_70426A.
* 2,5-Dioxopentanoate <=> 2-Oxoglutarate. 2,5-Dioxopentanoate + NADP+ + H2O <=> 2-Oxoglutarate + NADPH + H+ (R00264, EC 1.2.1.3). Catalysed by aldehyde dehydrogenase (NAD+): ACHE_10649A, ALD2, ACHE_11460A, ACHE_20079S, ACHE_40358S, ALD5_1, ALD5_2, ALD5_3.
* L-Tryptophan <=> 4-(3-Methylbut-2-enyl)-L-tryptophan. Dimethylallyl diphosphate + L-Tryptophan <=> Diphosphate + 4-(3-Methylbut-2-enyl)-L-tryptophan (R01657, EC 2.5.1.34). Catalysed by tryptophan 4-dimethylallyltransferase: ACHE_61019A, ACHE_61023A.
* 5-(2-Hydroxyethyl)-4-methylthiazole <=> 4-Methyl-5-(2-phosphooxyethyl)thiazole. ATP + 5-(2-Hydroxyethyl)-4-methylthiazole <=> ADP + 4-Methyl-5-(2-phosphooxyethyl)thiazole (R04448, EC 2.7.1.50). Catalysed by thiamine-phosphate diphosphorylase / hydroxyethylthiazole kinase: ACHE_50920A.
* 4-Amino-5-hydroxymethyl-2-methylpyrimidine <=> 4-Amino-2-methyl-5-(phosphooxymethyl)pyrimidine. ATP + 4-Amino-5-hydroxymethyl-2-methylpyrimidine <=> ADP + 4-Amino-2-methyl-5-(phosphooxymethyl)pyrimidine (R03471, EC 2.7.1.49). Catalysed by hydroxymethylpyrimidine/phosphomethylpyrimidine kinase / thiaminase: ACHE_40584S.
* 4-Amino-5-hydroxymethyl-2-methylpyrimidine diphosphate + 4-Methyl-5-(2-phosphooxyethyl)thiazole <=> Thiamin monophosphate. 4-Amino-5-hydroxymethyl-2-methylpyrimidine diphosphate + 4-Methyl-5-(2-phosphooxyethyl)thiazole <=> Diphosphate + Thiamin monophosphate (R03223, EC 2.5.1.3). Catalysed by thiamine-phosphate diphosphorylase / hydroxyethylthiazole kinase: ACHE_50920A.
* C22970 <=> C22971. C22970 + H2O <=> C22971 + Hexadecanoic acid (R13398, EC 3.-.-.-). Catalysed by GPI inositol-deacylase: BST1 (ACHE_60960A).
* dTDP-4-oxo-6-deoxy-D-glucose <=> dTDP-4-amino-4,6-dideoxy-D-galactose. dTDP-4-amino-4,6-dideoxy-D-galactose + 2-Oxoglutarate <=> dTDP-4-oxo-6-deoxy-D-glucose + L-Glutamate (R04438, EC 2.6.1.59). Catalysed by dTDP-4-amino-4,6-dideoxygalactose transaminase: ACHE_51074A.
* 4'-Apo-beta,psi-caroten-4'-al <=> Neurosporaxanthin. 4'-Apo-beta,psi-caroten-4'-al + NAD+ + H2O <=> Neurosporaxanthin + NADH + H+ (R09783, EC 1.2.1.82). Catalysed by beta-apo-4'-carotenal oxygenase: ACHE_10403A.
* Prephenate <=> 3-(4-Hydroxyphenyl)pyruvate. Prephenate + NADP+ <=> 3-(4-Hydroxyphenyl)pyruvate + CO2 + NADPH + H+ (R01730, EC 1.3.1.13). Catalysed by prephenate dehydrogenase (NADP+): TYR1 (ACHE_40124S).
* 1D-myo-Inositol 1,3,4,6-tetrakisphosphate <=> 1D-myo-Inositol 1,3,4,5,6-pentakisphosphate. ATP + 1D-myo-Inositol 1,3,4,6-tetrakisphosphate <=> ADP + 1D-myo-Inositol 1,3,4,5,6-pentakisphosphate (R03478, EC 2.7.1.140). Catalysed by inositol-polyphosphate multikinase: ACHE_41146S.
* 1D-myo-Inositol 1,3,4,5,6-pentakisphosphate <=> Phytic acid. Phytic acid + ADP <=> 1D-myo-Inositol 1,3,4,5,6-pentakisphosphate + ATP (R05202, EC 2.7.1.158). Catalysed by inositol-pentakisphosphate 2-kinase: IPK1 (ACHE_10714S).
* Pectate <=> Digalacturonate. Pectate + H2O <=> Digalacturonate + Pectate (R02360, EC 3.2.1.15). Catalysed by polygalacturonase: ACHE_60080A.
* Malonyl-CoA <=> 6-Methylsalicylate. Acetyl-CoA + 3 Malonyl-CoA + NADPH + H+ <=> 6-Methylsalicylate + 4 CoA + 3 CO2 + NADP+ + H2O (R07253, EC 2.3.1.165). Catalysed by 6-methylsalicylic acid synthase: ACHE_30894A.
* L-Arogenate <=> L-Phenylalanine. L-Arogenate <=> L-Phenylalanine + H2O + CO2 (R00691, EC 4.2.1.51). Catalysed by prephenate dehydratase: PHA2.
* L-Glutamate 5-semialdehyde <=> L-Glutamate. L-Glutamate 5-semialdehyde + NADP+ + H2O <=> L-Glutamate + NADPH + H+ (R13148, EC 1.2.1.88). Catalysed by 1-pyrroline-5-carboxylate dehydrogenase: ACHE_60421S, PUT2_2 (ACHE_80667S).
* UDP-glucuronate <=> UDP-D-xylose. UDP-glucuronate <=> UDP-D-xylose + CO2 (R01384, EC 4.1.1.35). Catalysed by UDP-glucuronate decarboxylase: UXS1_1 (ACHE_40020S), UXS1_2 (ACHE_51075S).
* myo-Inositol <=> D-Glucuronate. myo-Inositol + Oxygen <=> D-Glucuronate + H2O (R01184, EC 1.13.99.1). Catalysed by inositol oxygenase: ACHE_40995A.
* O-Acetyl-L-serine + Hydrogen sulfide <=> L-Cysteine. O-Acetyl-L-serine + Hydrogen sulfide <=> L-Cysteine + Acetate (R00897, EC 2.5.1.47). Catalysed by cysteine synthase: ACHE_51037S, ACHE_60595S; O-acetylhomoserine/O-acetylserine sulfhydrylase: ACHE_60761A.
* N-Acylsphingosine <=> Glucosylceramide. UDP-glucose + N-Acylsphingosine <=> UDP + Glucosylceramide (R01497, EC 2.4.1.80). Catalysed by ceramide glucosyltransferase: ACHE_50677S.
* Betaine aldehyde <=> Betaine. Betaine aldehyde + NAD+ + H2O <=> Betaine + NADH + 2 H+ (R02565, EC 1.2.1.8). Catalysed by betaine-aldehyde dehydrogenase: ACHE_60711S.
* Betaine aldehyde <=> Betaine. Betaine aldehyde + NADP+ + H2O <=> Betaine + NADPH + 2 H+ (R02566, EC 1.2.1.8). Catalysed by betaine-aldehyde dehydrogenase: ACHE_60711S.
* D-Glucose 1-phosphate <=> D-Glucose 6-phosphate (R08639, EC 5.4.2.2). Catalysed by phosphoglucomutase: PGM2, PGM3.
* UDP-alpha-D-galactose <=> UDP-alpha-D-galactofuranose (R00505, EC 5.4.99.9). Catalysed by UDP-galactopyranose mutase: ACHE_20262S.
* Hexadecanoic acid <=> Palmitoyl-CoA. ATP + Hexadecanoic acid + CoA <=> AMP + Palmitoyl-CoA + Diphosphate (R01280, EC 6.2.1.3). Catalysed by long-chain-fatty-acid---CoA ligase: FAA4 (ACHE_40966A), ACHE_60760A.
* Ubiquinone + NADH + H+ => Ubiquinol + NAD+. Ubiquinone + NADH + H+ + 4 H+ <=> Ubiquinol + NAD+ + 4 H+ (R11945, EC 7.1.1.2). Catalysed by NADH dehydrogenase (ubiquinone) Fe-S protein 1: NUO78 (ACHE_60747A); NADH dehydrogenase (ubiquinone) Fe-S protein 2: NUO49 (ACHE_50795S); NADH dehydrogenase (ubiquinone) Fe-S protein 3: NUO31 (ACHE_80662S); NADH dehydrogenase (ubiquinone) Fe-S protein 7: ACHE_20421A, ACHE_30797A; NADH dehydrogenase (ubiquinone) Fe-S protein 8: ACHE_11102S; NADH dehydrogenase (ubiquinone) flavoprotein 1: NDH51 (ACHE_10832S); NADH dehydrogenase (ubiquinone) flavoprotein 2: NUO24 (ACHE_50456S).
* Ubiquinone + Succinate <=> Ubiquinol + Fumarate (R13223, EC 1.3.5.1). Catalysed by succinate dehydrogenase (ubiquinone) flavoprotein subunit: SDH1; succinate dehydrogenase (ubiquinone) iron-sulfur subunit: SDH2.
* D-Ribose 5-phosphate <=> 5-Phospho-alpha-D-ribose 1-diphosphate. ATP + D-Ribose 5-phosphate <=> AMP + 5-Phospho-alpha-D-ribose 1-diphosphate (R01049, EC 2.7.6.1). Catalysed by ribose-phosphate pyrophosphokinase: ACHE_10813S, PRS5 (ACHE_20181S), ACHE_60970A.
* (Glc)3 (GlcNAc)2 (Man)9 (PP-Dol)1 + Protein asparagine <=> Dolichyl diphosphate + (Glc)3 (GlcNAc)2 (Man)9 (Asn)1. Protein asparagine + G00008 <=> Dolichyl diphosphate + G00009 (R05976, EC 2.4.99.18). Catalysed by dolichyl-diphosphooligosaccharide---protein glycosyltransferase: STT3 (ACHE_60673S); dolichyl-diphosphooligosaccharide---protein glycosyltransferase subunit 1 (ribophorin I): OST1 (ACHE_80300S); dolichyl-diphosphooligosaccharide---protein glycosyltransferase subunit 2 (ribophorin II): ACHE_10891S; dolichyl-diphosphooligosaccharide---protein glycosyltransferase subunit DAD1/OST2: OST2 (ACHE_11559S); dolichyl-diphosphooligosaccharide---protein glycosyltransferase subunit 3/6: OST3 (ACHE_80229A); dolichyl-diphosphooligosaccharide---protein glycosyltransferase subunit DDOST/WBP1: WBP1 (ACHE_50600A).
* ADP + Orthophosphate <=> ATP + H2O. ATP + H2O <=> ADP + Orthophosphate (R00086, EC 3.6.1.5). Catalysed by Golgi apyrase: YND1 (ACHE_41091A).
* D-Ribose 5-phosphate + D-Glyceraldehyde 3-phosphate + L-Glutamine <=> Pyridoxal phosphate. D-Ribose 5-phosphate + D-Glyceraldehyde 3-phosphate + L-Glutamine <=> Pyridoxal phosphate + L-Glutamate + 3 H2O + Orthophosphate (R10089, EC 4.3.3.6). Catalysed by pyridoxal 5'-phosphate synthase pdxS subunit: SNZ1 (ACHE_21369A); pyridoxal 5'-phosphate synthase pdxT subunit: ACHE_50389A.
* 2-Oxoadipate <=> Glutaryl-CoA. 2-Oxoadipate + CoA + NAD+ <=> Glutaryl-CoA + CO2 + NADH + H+ (R01933, EC 1.2.1.-). Catalysed by dihydrolipoyl dehydrogenase: LPD1; 2-oxoglutarate dehydrogenase E2 component (dihydrolipoamide succinyltransferase): KGD2.
* 3-Dehydroshikimate <=> 3,4-Dihydroxybenzoate. 3-Dehydroshikimate <=> 3,4-Dihydroxybenzoate + H2O (R01627, EC 4.2.1.118). Catalysed by 3-dehydroshikimate dehydratase: ACHE_10204A, ACHE_30244A, ACHE_80024A.
* Malonyl-[acyl-carrier protein] + Hexadecanoyl-[acp] <=> 3-Oxostearoyl-[acp]. Hexadecanoyl-[acp] + Malonyl-[acyl-carrier protein] <=> 3-Oxostearoyl-[acp] + Acyl-carrier protein + CO2 (R07762, EC 2.3.1.179, 2.3.1.199). Catalysed by 3-oxoacyl-[acyl-carrier-protein] synthase II: CEM1; fatty acid elongase 3: ACHE_50974A.
* 3-Oxostearoyl-[acp] <=> (3R)-3-Hydroxyoctadecanoyl-[acyl-carrier protein]. 3-Oxostearoyl-[acp] + NADPH + H+ <=> (3R)-3-Hydroxyoctadecanoyl-[acyl-carrier protein] + NADP+ (R07763, EC 1.1.1.100). Catalysed by 3-oxoacyl-[acyl-carrier protein] reductase: ACHE_10597A, ARP2_1, ACHE_21025A, ACHE_30579A.
* Octanoic acid <=> [Lipoyl-carrier protein E2]-N6-octanoyl-L-lysine. ATP + Octanoic acid + Lipoyl-carrier protein E2 <=> [Lipoyl-carrier protein E2]-N6-octanoyl-L-lysine + AMP + Diphosphate (R12429, EC 6.3.1.20). Catalysed by lipoate---protein ligase: AIM22 (ACHE_11155S).
* Hexadecanoic acid <=> Palmitoyl-CoA. Palmitoyl-CoA + H2O <=> CoA + Hexadecanoic acid (R01274, EC 3.1.2.22). Catalysed by palmitoyl-protein thioesterase: ACHE_20121S.
* Palmitoyl-CoA + Retinol <=> CoA + Retinyl palmitate (R02367, EC 2.3.1.76). Catalysed by diacylglycerol O-acyltransferase 1: ACHE_50368A.
* Retinol <=> Retinal. Retinol + NAD+ <=> Retinal + NADH + H+ (R02124, EC 1.1.1.1). Catalysed by S-(hydroxymethyl)glutathione dehydrogenase / alcohol dehydrogenase: FLD1 (ACHE_21302A), FDH1_1 (ACHE_40039S); alcohol dehydrogenase, propanol-preferring: ACHE_40184A, ACHE_40608A, ACHE_51281A, ADH1_1 (ACHE_60573S), ADH1_2 (ACHE_70107S), ACHE_80579A.
* Links Retinol and Retinyl ester. Acyl-CoA + Retinol <=> CoA + Retinyl ester (R02366, EC 2.3.1.76). Catalysed by diacylglycerol O-acyltransferase 1: ACHE_50368A.
* 11-cis-Retinol <=> 11-cis-Retinyl palmitate. Palmitoyl-CoA + 11-cis-Retinol <=> CoA + 11-cis-Retinyl palmitate (R08381, EC 2.3.1.76). Catalysed by diacylglycerol O-acyltransferase 1: ACHE_50368A.
* CoA <=> Acyl-carrier protein. CoA + Apo-[acyl-carrier protein] <=> Adenosine 3',5'-bisphosphate + Acyl-carrier protein (R01625, EC 2.7.8.7). Catalysed by holo-[acyl-carrier protein] synthase: ACHE_31118A.
* Hexadecanoyl-[acp] <=> Palmitoyl-CoA. Hexadecanoyl-[acp] + CoA <=> Palmitoyl-CoA + Acyl-carrier protein (R10700, EC 2.3.1.86). Catalysed by fatty acid synthase subunit beta, fungi type: FAS1.
* Malonyl-CoA <=> Very-long-chain 3-oxoacyl-CoA. Very-long-chain acyl-CoA + Malonyl-CoA <=> Very-long-chain 3-oxoacyl-CoA + CO2 + CoA (R10825, EC 2.3.1.199). Catalysed by fatty acid elongase 3: ACHE_50974A.
* Acetoacetyl-CoA <=> Acetoacetate. Succinyl-CoA + Acetoacetate <=> Succinate + Acetoacetyl-CoA (R00410, EC 2.8.3.5). Catalysed by 3-oxoacid CoA-transferase: ACHE_10422A, ACHE_11586S, ACHE_40286S.
* Acetoacetyl-CoA <=> Acetoacetate. ATP + Acetoacetate + CoA <=> AMP + Diphosphate + Acetoacetyl-CoA (R01357, EC 6.2.1.16). Catalysed by acetoacetyl-CoA synthetase: ACHE_30283A.
* Acetoacetyl-CoA <=> (S)-3-Hydroxybutanoyl-CoA. (S)-3-Hydroxybutanoyl-CoA + NADP+ <=> Acetoacetyl-CoA + NADPH + H+ (R01976, EC 1.1.1.157). Catalysed by 3-hydroxybutyryl-CoA dehydrogenase: ACHE_31068A.
* Episterol <=> 5,7,24(28)-Ergostatrienol. Episterol + 2 Ferrocytochrome b5 + Oxygen + 2 H+ <=> 5,7,24(28)-Ergostatrienol + 2 Ferricytochrome b5 + 2 H2O (R07505). Catalysed by Delta7-sterol 5-desaturase: ACHE_20394S, ERG3_1.
* Carnosine <=> beta-Alanyl-N(pi)-methyl-L-histidine. S-Adenosyl-L-methionine + Carnosine <=> S-Adenosyl-L-homocysteine + beta-Alanyl-N(pi)-methyl-L-histidine (R02144, EC 2.1.1.22). Catalysed by carnosine N-methyltransferase: ACHE_30659A.
* 3-Oxopropanoate <=> beta-Alanine. beta-Alanine + 2-Oxoglutarate <=> 3-Oxopropanoate + L-Glutamate (R00908, EC 2.6.1.19). Catalysed by 4-aminobutyrate aminotransferase / (S)-3-amino-2-methylpropionate transaminase: UGA1_1, UGA1_3.
* Propanoyl-CoA <=> 2-Methylacetoacetyl-CoA. Propanoyl-CoA + Acetyl-CoA <=> CoA + 2-Methylacetoacetyl-CoA (R00927, EC 2.3.1.16). Catalysed by acetyl-CoA acyltransferase 1: POT1, ACHE_11585A, ACHE_40217A.
* Propanoyl-CoA <=> Enzyme N6-(S-propyldihydrolipoyl)lysine. Propanoyl-CoA + Enzyme N6-(dihydrolipoyl)lysine <=> CoA + Enzyme N6-(S-propyldihydrolipoyl)lysine (R10998, EC 2.3.1.168). Catalysed by 2-oxoisovalerate dehydrogenase E2 component (dihydrolipoyl transacylase): ACHE_10251S.
* 2,5-Dichloro-4-oxohex-2-enedioate <=> 2,5-Dichloro-carboxymethylenebut-2-en-4-olide. 2,5-Dichloro-carboxymethylenebut-2-en-4-olide + H2O <=> 2,5-Dichloro-4-oxohex-2-enedioate (R06835, EC 3.1.1.45). Catalysed by carboxymethylenebutenolidase: ACHE_10072A, ACHE_11304S.
* L-Glutamate <=> L-Glutamine. L-Glutamine + H2O <=> L-Glutamate + Ammonia (R00256, EC 6.3.5.5). Catalysed by carbamoyl-phosphate synthase large subunit: CPA2; carbamoyl-phosphate synthase small subunit: CPA1; carbamoyl-phosphate synthase / aspartate carbamoyltransferase: ACHE_60114A.
* 2-Oxoglutaramate <=> 2-Oxoglutarate. 2-Oxoglutaramate + H2O <=> 2-Oxoglutarate + Ammonia (R00269, EC 3.5.1.3). Catalysed by omega-amidase: ACHE_10556S.
* L-Glutamate <=> (S)-1-Pyrroline-5-carboxylate. (S)-1-Pyrroline-5-carboxylate + NAD+ + 2 H2O <=> L-Glutamate + NADH + H+ (R00707, EC 1.2.1.88). Catalysed by 1-pyrroline-5-carboxylate dehydrogenase: ACHE_60421S, PUT2_2.
* 2-Oxoglutarate <=> L-Glutamate. L-Glutamate + NAD+ + H2O <=> 2-Oxoglutarate + Ammonia + NADH + H+ (R00243, EC 1.4.1.2). Catalysed by glutamate dehydrogenase: GDH2 (ACHE_80265A).
* Glycine + 2-Oxoglutarate <=> Glyoxylate + L-Glutamate. Glycine + H2O + Oxygen <=> Glyoxylate + Ammonia + Hydrogen peroxide (R00366, EC 1.4.3.3). Catalysed by D-amino-acid oxidase: ACHE_41126A, ACHE_51214A, ACHE_60836A.
* Glyoxylate <=> (4R)-4-Hydroxy-2-oxoglutarate. (4R)-4-Hydroxy-2-oxoglutarate <=> Pyruvate + Glyoxylate (R00471, EC 4.1.3.16). Catalysed by 4-hydroxy-2-oxoglutarate aldolase: ACHE_40068S, ACHE_60607S.
* (4R)-4-Hydroxy-2-oxoglutarate <=> L-erythro-4-Hydroxyglutamate. L-erythro-4-Hydroxyglutamate + 2-Oxoglutarate <=> (4R)-4-Hydroxy-2-oxoglutarate + L-Glutamate (R05052, EC 2.6.1.1). Catalysed by aspartate aminotransferase, cytoplasmic: ACHE_11590S, ACHE_20119S, AAT2, ACHE_50840S, ACHE_80452A; aspartate aminotransferase, mitochondrial: GOT2.
* L-erythro-4-Hydroxyglutamate <=> L-1-Pyrroline-3-hydroxy-5-carboxylate. L-1-Pyrroline-3-hydroxy-5-carboxylate + NAD+ + 2 H2O <=> L-erythro-4-Hydroxyglutamate + NADH + H+ (R04444, EC 1.2.1.88). Catalysed by 1-pyrroline-5-carboxylate dehydrogenase: ACHE_60421S, PUT2_2.
* L-erythro-4-Hydroxyglutamate <=> L-1-Pyrroline-3-hydroxy-5-carboxylate. L-1-Pyrroline-3-hydroxy-5-carboxylate + NADP+ + 2 H2O <=> L-erythro-4-Hydroxyglutamate + NADPH + H+ (R04445, EC 1.2.1.88). Catalysed by 1-pyrroline-5-carboxylate dehydrogenase: ACHE_60421S, PUT2_2.
* L-erythro-4-Hydroxyglutamate <=> L-4-Hydroxyglutamate semialdehyde. L-erythro-4-Hydroxyglutamate + NADH + H+ <=> L-4-Hydroxyglutamate semialdehyde + NAD+ + H2O (R05051, EC 1.2.1.88). Catalysed by 1-pyrroline-5-carboxylate dehydrogenase: ACHE_60421S, PUT2_2.
* L-Serine + Glyoxylate <=> Glycine + Hydroxypyruvate. L-Serine + Pyruvate <=> Hydroxypyruvate + L-Alanine (R00585, EC 2.6.1.51). Catalysed by alanine-glyoxylate transaminase / serine-glyoxylate transaminase / serine-pyruvate transaminase: ACHE_30936S.
* Pyridoxine <=> Pyridoxine phosphate. ATP + Pyridoxine <=> ADP + Pyridoxine phosphate (R01909, EC 2.7.1.35). Catalysed by pyridoxine kinase: BUD16 (ACHE_11757A).
* Glycine <=> L-Threonine. L-Threonine <=> Glycine + Acetaldehyde (R00751, EC 4.1.2.48). Catalysed by threonine aldolase: ACHE_10448S, ACHE_20724A, ACHE_31341A, ACHE_41187A.
* alpha-Aminopropiononitrile <=> Alanine. alpha-Aminopropiononitrile + 2 H2O <=> Alanine + Ammonia (R03542, EC 3.5.5.1). Catalysed by nitrilase: ACHE_10130S, NIT1 (ACHE_11010A), NIT2_3 (ACHE_20167A).
* gamma-Amino-gamma-cyanobutanoate <=> Glutamate. gamma-Amino-gamma-cyanobutanoate + 2 H2O <=> Glutamate + Ammonia (R01887, EC 3.5.5.1). Catalysed by nitrilase: ACHE_10130S, NIT1, NIT2_3.
* Pyruvate <=> (S)-Lactate. (S)-Lactate + 2 Ferricytochrome c <=> Pyruvate + 2 Ferrocytochrome c + 2 H+ (R00196, EC 1.1.2.3). Catalysed by L-lactate dehydrogenase (cytochrome): ACHE_20601S, ACHE_50038S, CYB2 (ACHE_60492S).
* (S)-Lactate <=> Acetate. (S)-Lactate + Oxygen <=> Acetate + CO2 + H2O (R00319, EC 1.13.12.4). Catalysed by lactate 2-monooxygenase: ACHE_10449S, ACHE_50863A, ACHE_60535A.
* Acetate <=> Acetyl-CoA. Acetyl-CoA + H2O <=> CoA + Acetate (R00227, EC 3.1.2.1). Catalysed by acetyl-CoA hydrolase: ACH1 (ACHE_31238S).
